lane122s000601_bin.4.o (franciscozorrilla/soil_auxo): Oxidative Phosphorylation
Organism: an organism or community that the file does not name
7 reactions and 13 genes.
The model file names no subsystems; reactions are grouped by the subsystem or pathway that their identifiers have in BiGG, VMH, KEGG or MetaCyc, so a group may be only a fragment of its pathway.

- ADP [cytosol] + 4 H+ [periplasm] + Phosphate [cytosol] <-> ATP [cytosol] + H2O [cytosol] + 3 H+ [cytosol]. ATP synthase (four protons for one ATP) (periplasm) (EC 3.6.3.14), encoded by (k141_87239_flag_1_multi_3_6104_len_6101_2 and k141_87239_flag_1_multi_3_6104_len_6101_4 and k141_87239_flag_1_multi_3_6104_len_6101_6 and k141_87239_flag_1_multi_3_6104_len_6101_7) or (k141_87239_flag_1_multi_3_6104_len_6101_2 and k141_87239_flag_1_multi_3_6104_len_6101_4 and k141_87239_flag_1_multi_3_6104_len_6101_6 and k141_87239_flag_1_multi_3_6104_len_6101_7 and k141_87239_flag_1_multi_3_6104_len_6101_8). MetaNetX MNXR96136.
- D-Glucose [periplasm] + H2O [periplasm] + Ubiquinone-8 [cytosol] -> D-Gluconate [periplasm] + H+ [periplasm] + Ubiquinol-8 [cytosol]. Glucose dehydrogenase (ubiquinone-8 as acceptor) (periplasm), encoded by k141_269374_flag_1_multi_5_0000_len_13887_8. MetaNetX MNXR100177.
- Ubiquinone-8 + Succinate -> Fumarate + Ubiquinol-8 in the cytosol. Succinate dehydrogenase (irreversible), encoded by k141_509892_flag_1_multi_1_0000_len_1567_1 or (k141_328363_flag_1_multi_3_0000_len_6200_4 and k141_509892_flag_1_multi_1_0000_len_1567_1). Rhea 29187, 29188; MetaNetX MNXR99641.
- H+ + Nicotinamide adenine dinucleotide phosphate - reduced + Oxidized thioredoxin -> Nicotinamide adenine dinucleotide phosphate + Reduced thioredoxin in the cytosol. Thioredoxin reductase (NADPH) (EC 1.6.4.5, 1.8.1.9), encoded by k141_356424_flag_1_multi_3_0000_len_22009_22 or k141_370640_flag_1_multi_6_0000_len_7204_6 or k141_373067_flag_0_multi_4_3764_len_5160_4 or (k141_356424_flag_1_multi_3_0000_len_22009_22 and k141_370640_flag_1_multi_6_0000_len_7204_6) or (k141_356424_flag_1_multi_3_0000_len_22009_22 and k141_536987_flag_0_multi_5_8007_len_37035_39). KEGG R02016; MetaNetX MNXR104766.
- H+ + Menaquinone 8 + Nicotinamide adenine dinucleotide - reduced -> Menaquinol 8 + Nicotinamide adenine dinucleotide in the cytosol. NADH dehydrogenase (menaquinone-8 & 0 protons), encoded by k141_200490_flag_0_multi_6_0000_len_9373_5. Rhea 29243, 29244; MetaNetX MNXR101863.
- Menaquinol 8 + 2 O2 -> 2 H+ + Menaquinone 8 + 2 Superoxide anion in the cytosol. Quinol monooxygenase (menaquinol 8), no gene assigned. Rhea 29183, 29184; MetaNetX MNXR103393.
- H+ + Menaquinone 8 + Nicotinamide adenine dinucleotide phosphate - reduced -> Menaquinol 8 + Nicotinamide adenine dinucleotide phosphate in the cytosol. NADPH Quinone Reductase (Menaquinone-8), encoded by k141_200490_flag_0_multi_6_0000_len_9373_5. Rhea 29115, 29116; MetaNetX MNXR101892.

Genes: k141_87239_flag_1_multi_3_6104_len_6101_2, k141_87239_flag_1_multi_3_6104_len_6101_4, k141_87239_flag_1_multi_3_6104_len_6101_6, k141_87239_flag_1_multi_3_6104_len_6101_7, k141_87239_flag_1_multi_3_6104_len_6101_8, k141_269374_flag_1_multi_5_0000_len_13887_8, k141_200490_flag_0_multi_6_0000_len_9373_5, k141_509892_flag_1_multi_1_0000_len_1567_1, k141_328363_flag_1_multi_3_0000_len_6200_4, k141_356424_flag_1_multi_3_0000_len_22009_22, k141_370640_flag_1_multi_6_0000_len_7204_6, k141_373067_flag_0_multi_4_3764_len_5160_4, k141_536987_flag_0_multi_5_8007_len_37035_39